Pyrimidine metabolism in Geobacillus thermoleovorans
Subsystem of KBase model GCF_001610955.1, a genome-scale metabolic model of Geobacillus thermoleovorans. It holds 58 reactions and 37 genes.
The model file names no subsystems; reactions are grouped by the subsystem or pathway that their identifiers have in BiGG, VMH, KEGG or MetaCyc, so a group may be only a fragment of its pathway.

1. ATP:CMP phosphotransferase (rxn00364_c0), EC 2.7.4.14, 2.7.4.25
   ATP + CMP + H+ <-> ADP + CDP  (cytosol)
   Genes: cmk [GT3570_RS10610]

2. 2'-Deoxycytidine diphosphate:oxidized-thioredoxin 2'-oxidoreductase (rxn06076_c0), EC 1.17.4.1
   CDP + trdrd -> H2O + dCDP + trdox  (cytosol)
   Genes: GT3570_RS04410 or GT3570_RS04405

3. ATP:dCDP phosphotransferase (rxn01673_c0), EC 2.7.4.6
   ATP + dCDP <-> ADP + dCTP  (cytosol)
   Genes: ndk [GT3570_RS10520]

4. dCTP:cytidine 5'-phosphotransferase (rxn01705_c0), EC 2.7.1.48
   dCTP + Cytidine <-> CMP + H+ + dCDP  (cytosol)
   Genes: udk [GT3570_RS12480]

5. ATP:dCMP phosphotransferase (rxn01219_c0), EC 2.7.4.14, 2.7.4.25
   ATP + H+ + dCMP <-> ADP + dCDP  (cytosol)
   Genes: cmk [GT3570_RS10610]

6. dCTP:uridine 5'-phosphotransferase (rxn01674_c0), EC 2.7.1.48
   Uridine + dCTP <-> H+ + UMP + dCDP  (cytosol)
   Genes: udk [GT3570_RS12480]

7. dATP:uridine 5'-phosphotransferase (rxn01129_c0), EC 2.7.1.48
   dATP + Uridine <-> H+ + UMP + dADP  (cytosol)
   Genes: udk [GT3570_RS12480]

8. dTTP:uridine 5'-phosphotransferase (rxn01516_c0), EC 2.7.1.48
   Uridine + TTP <-> H+ + UMP + dTDP  (cytosol)
   Genes: udk [GT3570_RS12480]

9. Uridine 5'-monophosphate phosphohydrolase (rxn00708_c0), EC 3.1.3.5
   H2O + UMP -> Phosphate + Uridine  (cytosol)
   Genes: GT3570_RS08425

10. UTP:uridine 5'-phosphotransferase (rxn00712_c0), EC 2.7.1.48
   UTP + Uridine <-> UDP + H+ + UMP  (cytosol)
   Genes: udk [GT3570_RS12480]

11. dGTP:uridine 5'-phosphotransferase (rxn01370_c0), EC 2.7.1.48
   dGTP + Uridine <-> H+ + UMP + dGDP  (cytosol)
   Genes: udk [GT3570_RS12480]

12. GTP:uridine 5'-phosphotransferase (rxn00713_c0), EC 2.7.1.48
   GTP + Uridine <-> GDP + H+ + UMP  (cytosol)
   Genes: udk [GT3570_RS12480] or GT3570_RS00915

13. ATP:uridine 5'-phosphotransferase (rxn00709_c0), EC 2.7.1.48
   ATP + Uridine <-> ADP + H+ + UMP  (cytosol)
   Genes: udk [GT3570_RS12480] or GT3570_RS00915

14. dUTP:uridine 5'-phosphotransferase (rxn01679_c0), EC 2.7.1.48
   Uridine + dUTP <-> H+ + UMP + dUDP  (cytosol)
   Genes: udk [GT3570_RS12480]

15. ITP:uridine 5'-phosphotransferase (rxn00715_c0), EC 2.7.1.48
   ITP + Uridine <-> H+ + IDP + UMP  (cytosol)
   Genes: udk [GT3570_RS12480] or GT3570_RS00915

16. ITP:cytidine 5'-phosphotransferase (rxn00707_c0), EC 2.7.1.48
   ITP + Cytidine <-> CMP + H+ + IDP  (cytosol)
   Genes: cmk [GT3570_RS10610]

17. dUTP:cytidine 5'-phosphotransferase (rxn01706_c0), EC 2.7.1.48
   dUTP + Cytidine <-> CMP + H+ + dUDP  (cytosol)
   Genes: udk [GT3570_RS12480]

18. ATP:dUDP phosphotransferase (rxn01678_c0), EC 2.7.4.6
   ATP + dUDP <-> ADP + dUTP  (cytosol)
   Genes: ndk [GT3570_RS10520]

19. dGTP:cytidine 5'-phosphotransferase (rxn01510_c0), EC 2.7.1.48
   dGTP + Cytidine <-> CMP + H+ + dGDP  (cytosol)
   Genes: udk [GT3570_RS12480]

20. Uridine:phosphate alpha-D-ribosyltransferase (rxn01366_c0), EC 2.4.2.2, 2.4.2.3
   Phosphate + Uridine <-> Uracil + Ribose 1-phosphate  (cytosol)
   Genes: GT3570_RS11020

21. uracil hydro-lyase (adding D-ribose 5-phosphate;pseudouridine-5'-phosphate-forming) (rxn00776_c0), EC 3.2.-.-, 4.2.1.70
   Uracil + ribose-5-phosphate -> H2O + Pseudouridine 5'-phosphate  (cytosol)
   Genes: truA [GT3570_RS00750] or (GT3570_RS10880 and GT3570_RS13860 and GT3570_RS05385)

22. UMP:diphosphate phospho-alpha-D-ribosyltransferase (rxn00711_c0), EC 2.4.2.9
   Uracil + PRPP -> PPi + H+ + UMP  (cytosol)
   Genes: upp [GT3570_RS16530] and pyrR [GT3570_RS05390]

23. 5,6-Dihydrouracil:NADP+ oxidoreductase (rxn00720_c0), EC 1.3.1.2
   NADP + Hydrouracil <-> NADPH + H+ + Uracil  (cytosol)
   Genes: preA [GT3570_RS06810]

24. deoxyuridine:orthophosphate 2-deoxy-D-ribosyltransferase (rxn01799_c0), EC 2.4.2.1, 2.4.2.23, 2.4.2.3
   Phosphate + Deoxyuridine <-> Uracil + deoxyribose-1-phosphate  (cytosol)
   Genes: (deoD [GT3570_RS07620] and GT3570_RS11025) or GT3570_RS11020

25. Cytidine:orthophosphate alpha-D-ribosyltransferase (rxn01648_c0), EC 2.4.2.2
   Phosphate + Cytidine <-> Cytosine + Ribose 1-phosphate  (cytosol)
   Genes: GT3570_RS11020

26. Cytidine aminohydrolase (rxn01368_c0), EC 3.5.4.5
   H2O + H+ + Cytidine <-> NH3 + Uridine  (cytosol)
   Genes: GT3570_RS12075

27. dTTP:cytidine 5'-phosphotransferase (rxn01515_c0), EC 2.7.1.48
   TTP + Cytidine <-> CMP + H+ + dTDP  (cytosol)
   Genes: udk [GT3570_RS12480]

28. ATP:dTDP phosphotransferase (rxn01512_c0), EC 2.7.4.6
   ATP + dTDP <-> ADP + TTP  (cytosol)
   Genes: ndk [GT3570_RS10520]

29. ATP:dTMP phosphotransferase (rxn01513_c0), EC 2.7.4.12, 2.7.4.13, 2.7.4.9
   ATP + H+ + dTMP <-> ADP + dTDP  (cytosol)
   Genes: tmk [GT3570_RS00115]

30. dATP:cytidine 5'-phosphotransferase (rxn01128_c0), EC 2.7.1.48
   dATP + Cytidine <-> CMP + H+ + dADP  (cytosol)
   Genes: udk [GT3570_RS12480]

31. NADPH:oxidized-thioredoxin oxidoreductase (rxn05289_c0), EC 1.6.4.5, 1.8.1.9
   NADPH + H+ + trdox <-> NADP + trdrd  (cytosol)
   Genes: GT3570_RS10645 and GT3570_RS14430 and GT3570_RS14730 and trxB [GT3570_RS14960]

32. 2'-Deoxyuridine 5'-diphosphate:oxidized-thioredoxin 2'-oxidoreductase (rxn06075_c0), EC 1.17.4.1
   UDP + trdrd -> H2O + dUDP + trdox  (cytosol)
   Genes: GT3570_RS04410 or GT3570_RS04405

33. ATP:CDP phosphotransferase (rxn00409_c0), EC 2.7.4.6
   ATP + CDP <-> ADP + CTP  (cytosol)
   Genes: ndk [GT3570_RS10520]

34. UTP:ammonia ligase(ADP-forming) (rxn00410_c0), EC 6.3.4.2
   ATP + NH3 + UTP <-> ADP + Phosphate + CTP + 2 H+  (cytosol)
   Genes: GT3570_RS16645

35. 2'-Deoxycytidine 5'-monophosphate phosphohydrolase (rxn01218_c0), EC 3.1.3.-, 3.1.3.5
   H2O + dCMP -> Phosphate + Deoxycytidine  (cytosol)
   Genes: GT3570_RS08425

36. Deoxycytidine aminohydrolase (rxn01800_c0), EC 3.5.4.14, 3.5.4.5
   H2O + H+ + Deoxycytidine -> NH3 + Deoxyuridine  (cytosol)
   Genes: GT3570_RS12075

37. ATP:deoxyuridine 5'-phosphotransferase (rxn01518_c0), EC 2.7.1.21
   ATP + Deoxyuridine <-> ADP + H+ + dUMP  (cytosol)
   Genes: GT3570_RS16600

38. 2'-Deoxyuridine 5'-monophosphate phosphohydrolase (rxn01521_c0), EC 3.1.3.5
   H2O + dUMP -> Phosphate + Deoxyuridine  (cytosol)
   Genes: GT3570_RS08425

39. 5,10-Methylenetetrahydrofolate:dUMP C-methyltransferase (rxn01520_c0), EC 2.1.1.45
   5-10-Methylenetetrahydrofolate + dUMP -> dTMP + Dihydrofolate  (cytosol)
   Genes: thyA [GT3570_RS08490]

40. Thymidylate 5'-phosphohydrolase (rxn01145_c0), EC 3.1.3.35, 3.1.3.5
   H2O + dTMP -> Phosphate + Thymidine  (cytosol)
   Genes: GT3570_RS08425

41. ATP:thymidine 5'-phosphotransferase (rxn01143_c0), EC 2.7.1.21
   ATP + Thymidine <-> ADP + H+ + dTMP  (cytosol)
   Genes: GT3570_RS16600

42. dCMP aminohydrolase (rxn01217_c0), EC 3.5.4.12
   H2O + H+ + dCMP -> NH3 + dUMP  (cytosol)
   Genes: GT3570_RS12205

43. Orotidine-5'-phosphate:diphosphate phospho-alpha-D-ribosyl-transferase (rxn01362_c0), EC 2.4.2.10
   PRPP + Orotate -> PPi + H+ + Orotidylic acid  (cytosol)
   Genes: pyrE [GT3570_RS05435]

44. orotidine-5'-phosphate carboxy-lyase (UMP-forming) (rxn00710_c0), EC 4.1.1.23
   H+ + Orotidylic acid -> CO2 + UMP  (cytosol)
   Genes: pyrF [GT3570_RS05430]

45. (S)-Dihydroorotate amidohydrolase (rxn01465_c0), EC 3.5.2.3
   H2O + S-Dihydroorotate <-> H+ + N-Carbamoyl-L-aspartate  (cytosol)
   Genes: GT3570_RS05405

46. 2',3'-Cyclic CMP 3'-nucleotidohydrolase (rxn02762_c0), EC 3.1.4.16
   H2O + 2',3'-Cyclic CMP -> H+ + 3'-CMP  (cytosol)
   Genes: GT3570_RS15525

47. Cytidine-5'-monophosphate phosphohydrolase (rxn00363_c0), EC 3.1.3.5, 3.1.3.91
   H2O + CMP -> Phosphate + Cytidine  (cytosol)
   Genes: GT3570_RS08425

48. GTP:cytidine 5'-phosphotransferase (rxn00369_c0), EC 2.7.1.-, 2.7.1.48
   GTP + Cytidine <-> GDP + CMP + H+  (cytosol)
   Genes: udk [GT3570_RS12480] or GT3570_RS00915

49. ATP:cytidine 5'-phosphotransferase (rxn00365_c0), EC 2.7.1.-, 2.7.1.213, 2.7.1.48
   ATP + Cytidine <-> ADP + CMP + H+  (cytosol)
   Genes: udk [GT3570_RS12480] or GT3570_RS00915

50. UTP:cytidine 5'-phosphotransferase (rxn00368_c0), EC 2.7.1.48
   UTP + Cytidine <-> UDP + CMP + H+  (cytosol)
   Genes: udk [GT3570_RS12480] or GT3570_RS00915

51. 2',3'-Cyclic UMP 3'-nucleotidohydrolase (rxn02522_c0), EC 3.1.4.16
   H2O + 2',3'-Cyclic UMP -> H+ + 3'-UMP  (cytosol)
   Genes: GT3570_RS15525

52. hydrogen-carbonate:L-glutamine amido-ligase (ADP-forming, carbamate-phosphorylating) (rxn00414_c0), EC 6.3.5.5
   H2O + 2 ATP + L-Glutamine + H2CO3 -> 2 ADP + Phosphate + L-Glutamate + 2 H+ + Carbamoylphosphate  (cytosol)
   Genes: GT3570_RS03885 and carB [GT3570_RS05415] and GT3570_RS03880 and GT3570_RS05410

53. Carbamoyl-phosphate:L-aspartate carbamoyltransferase (rxn01018_c0), EC 2.1.3.2
   L-Aspartate + Carbamoylphosphate -> Phosphate + H+ + N-Carbamoyl-L-aspartate  (cytosol)
   Genes: GT3570_RS05400

54. 5,6-Dihydrouracil amidohydrolase (rxn01626_c0), EC 3.5.2.2
   H2O + Hydrouracil -> H+ + 3-Ureidopropanoate  (cytosol)
   Genes: hydA [GT3570_RS06815]

55. 5,6-Dihydrothymine:NADP+ oxidoreductase (rxn01028_c0), EC 1.3.1.2
   NADP + Dihydrothymine <-> NADPH + H+ + Thymine  (cytosol)
   Genes: preA [GT3570_RS06810]

56. 5,6-Dihydrothymine amidohydrolase (rxn02190_c0), EC 3.5.2.2
   H2O + Dihydrothymine -> H+ + 3-Ureidoisobutyrate  (cytosol)
   Genes: hydA [GT3570_RS06815]

57. ATP:UDP phosphotransferase (rxn00117_c0), EC 2.7.4.6
   ATP + UDP <-> ADP + UTP  (cytosol)
   Genes: ndk [GT3570_RS10520]

58. UTP:L-glutamine amido-ligase (ADP-forming) (rxn00412_c0), EC 6.3.4.2
   H2O + ATP + L-Glutamine + UTP -> ADP + Phosphate + L-Glutamate + CTP + 2 H+  (cytosol)
   Genes: GT3570_RS16645

Genes: cmk, ndk, udk, GT3570_RS08425, pyrF, GT3570_RS12205, pyrE, GT3570_RS05405, GT3570_RS00915, GT3570_RS15525, GT3570_RS16600, truA, GT3570_RS10880, GT3570_RS13860, GT3570_RS05385, upp, pyrR, GT3570_RS16645, GT3570_RS05400, GT3570_RS03885, carB, GT3570_RS03880, GT3570_RS05410, GT3570_RS11020, GT3570_RS12075, hydA, preA, GT3570_RS04410, GT3570_RS04405, deoD, GT3570_RS11025, tmk, GT3570_RS10645, GT3570_RS14430, GT3570_RS14730, trxB, thyA